A KEGG organism pathway
Organism: Escherichia coli O8 IAI1 (commensal) (Prokaryotes > Bacteria > Enterobacteria > Escherichia)
The steps and any description are KEGG's general ones. This genome's genes are matched to them by orthology.

Reactions:
* Geraniol => Geranial. Geraniol + NADP+ <=> Geranial + NADPH + H+ (R03581, EC 1.1.1.183). Catalysed by alcohol/geraniol dehydrogenase (NADP+): yjgB (ECIAI1_4495).
* 7-Methyl-3-oxo-6-octenoyl-CoA => 5-Methylhex-4-enoyl-CoA. 7-Methyl-3-oxo-6-octenoyl-CoA + CoA <=> 5-Methylhex-4-enoyl-CoA + Acetyl-CoA (R08091, EC 2.3.1.16). Catalysed by acetyl-CoA acyltransferase: yfcY (ECIAI1_2419), fadA (ECIAI1_4038).
* (2E)-5-Methylhexa-2,4-dienoyl-CoA => 3-Hydroxy-5-methylhex-4-enoyl-CoA. (2E)-5-Methylhexa-2,4-dienoyl-CoA + H2O <=> 3-Hydroxy-5-methylhex-4-enoyl-CoA (R08093, EC 4.2.1.17). Catalysed by enoyl-CoA hydratase: paaF (ECIAI1_1393); 3-hydroxyacyl-CoA dehydrogenase / enoyl-CoA hydratase / 3-hydroxybutyryl-CoA epimerase: yfcX (ECIAI1_2418); 3-hydroxyacyl-CoA dehydrogenase / enoyl-CoA hydratase / 3-hydroxybutyryl-CoA epimerase / enoyl-CoA isomerase: fadB (ECIAI1_4039).
* 3-Hydroxy-5-methylhex-4-enoyl-CoA => 5-Methyl-3-oxo-4-hexenoyl-CoA. 3-Hydroxy-5-methylhex-4-enoyl-CoA + NAD+ <=> 5-Methyl-3-oxo-4-hexenoyl-CoA + NADH + H+ (R08094, EC 1.1.1.35). Catalysed by 3-hydroxyacyl-CoA dehydrogenase / enoyl-CoA hydratase / 3-hydroxybutyryl-CoA epimerase: yfcX; 3-hydroxyacyl-CoA dehydrogenase / enoyl-CoA hydratase / 3-hydroxybutyryl-CoA epimerase / enoyl-CoA isomerase: fadB.
* 5-Methyl-3-oxo-4-hexenoyl-CoA => 3-Methylcrotonyl-CoA. 5-Methyl-3-oxo-4-hexenoyl-CoA + CoA <=> 3-Methylcrotonyl-CoA + Acetyl-CoA (R08095, EC 2.3.1.16). Catalysed by acetyl-CoA acyltransferase: yfcY, fadA.
* cis-2-Methyl-5-isopropylhexa-2,5-dienoyl-CoA => 3-Hydroxy-2,6-dimethyl-5-methylene-heptanoyl-CoA. cis-2-Methyl-5-isopropylhexa-2,5-dienoyl-CoA + H2O <=> 3-Hydroxy-2,6-dimethyl-5-methylene-heptanoyl-CoA (R06411, EC 4.2.1.17). Catalysed by enoyl-CoA hydratase: paaF; 3-hydroxyacyl-CoA dehydrogenase / enoyl-CoA hydratase / 3-hydroxybutyryl-CoA epimerase: yfcX; 3-hydroxyacyl-CoA dehydrogenase / enoyl-CoA hydratase / 3-hydroxybutyryl-CoA epimerase / enoyl-CoA isomerase: fadB.
* trans-2-Methyl-5-isopropylhexa-2,5-dienoyl-CoA => 3-Hydroxy-2,6-dimethyl-5-methylene-heptanoyl-CoA. trans-2-Methyl-5-isopropylhexa-2,5-dienoyl-CoA + H2O <=> 3-Hydroxy-2,6-dimethyl-5-methylene-heptanoyl-CoA (R06412, EC 4.2.1.17). Catalysed by enoyl-CoA hydratase: paaF; 3-hydroxyacyl-CoA dehydrogenase / enoyl-CoA hydratase / 3-hydroxybutyryl-CoA epimerase: yfcX; 3-hydroxyacyl-CoA dehydrogenase / enoyl-CoA hydratase / 3-hydroxybutyryl-CoA epimerase / enoyl-CoA isomerase: fadB.
* Nerol => cis-Citral. Nerol + NADP+ <=> cis-Citral + NADPH + H+ (R08083, EC 1.1.1.183). Catalysed by alcohol/geraniol dehydrogenase (NADP+): yjgB.

The pathway described above: Pinene, camphor and geraniol degradation - Escherichia coli O8 IAI1 (commensal)
KEGG pathway ecr00907
Class: Metabolism > Metabolism of terpenoids and polyketides
